Transport in an organism or community that the file does not name (part 1 of 3)
Subsystem of S97_minglc_871_04-11-2021 (andreas-wagner-uzh/community-assembly-2022), a genome-scale metabolic model of an organism or community that the file does not name. It holds 775 reactions.
The model file names no subsystems; reactions are grouped by the subsystem or pathway that their identifiers have in BiGG, VMH, KEGG or MetaCyc, so a group may be only a fragment of its pathway.

1. ijo1366_T_ECOLI_1392_14GLUCANtexi
   14glucan [extracellular space] => 14glucan [periplasm]

2. ijo1366_T_ECOLI_1393_14GLUCANabcpp
   14glucan [periplasm] + H2O [cytosol] + ATP [cytosol] => 14glucan [cytosol] + ADP [cytosol] + Phosphate [cytosol] + H+ [cytosol]

3. ijo1366_T_ECOLI_2034_SULFACtex
   sulfac [extracellular space] <=> sulfac [periplasm]

4. ijo1366_T_ECOLI_1633_SULFACabcpp
   H2O [cytosol] + ATP [cytosol] + sulfac [periplasm] => ADP [cytosol] + Phosphate [cytosol] + H+ [cytosol] + Sulfoacetate [cytosol]

5. ECOLI_1464_ACOLIPAtex_nottransport
   acolipa [periplasm] => acolipa [extracellular space]

6. ijo1366_T_ECOLI_1935_MALDtex
   D-Malate [extracellular space] <=> D-Malate [periplasm]

7. ijo1366_T_ECOLI_1367_MALDt2_2pp
   2 H+ [periplasm] + D-Malate [periplasm] => 2 H+ [cytosol] + mal-D [cytosol]

8. ijo1366_T_ECOLI_1818_GLYCAtex
   Glycerate [extracellular space] <=> Glycerate [periplasm]

9. ijo1366_T_ECOLI_1819_GLYCAt2rpp
   H+ [periplasm] + Glycerate [periplasm] <=> H+ [cytosol] + glyc-R [cytosol]

10. ijo1366_T_ECOLI_1544_CTBTabcpp
   H2O [cytosol] + ATP [cytosol] + 4-(Trimethylammonio)but-2-enoate [periplasm] => ADP [cytosol] + Phosphate [cytosol] + H+ [cytosol] + 4-(Trimethylammonio)but-2-enoate [cytosol]

11. ijo1366_T_ECOLI_1677_CTBTt2rpp
   H+ [periplasm] + 4-(Trimethylammonio)but-2-enoate [periplasm] <=> H+ [cytosol] + 4-(Trimethylammonio)but-2-enoate [cytosol]

12. ijo1366_T_ECOLI_1603_PA181abcpp
   H2O [cytosol] + ATP [cytosol] + 1,2-dioctadec-11-enoyl-sn-glycerol 3-phosphate [cytosol] => ADP [cytosol] + Phosphate [cytosol] + H+ [cytosol] + pa181 [periplasm]

13. ijo1366_T_ECOLI_1693_DAMPtex
   dAMP [extracellular space] <=> dAMP [periplasm]

14. ijo1366_T_ECOLI_1997_ORNtex
   2,5-Diaminopentanoate [extracellular space] <=> 2,5-Diaminopentanoate [periplasm]

15. ijo1366_T_ECOLI_1596_ORNabcpp
   H2O [cytosol] + ATP [cytosol] + 2,5-Diaminopentanoate [periplasm] => ADP [cytosol] + Phosphate [cytosol] + H+ [cytosol] + orn [cytosol]

16. ijo1366_T_ECOLI_1996_PTRCORNt7pp
   ptrc [periplasm] + orn [cytosol] <=> Putrescine [cytosol] + 2,5-Diaminopentanoate [periplasm]

17. ijo1366_T_ECOLI_1510_ARGORNt7pp
   arg-L [periplasm] + orn [cytosol] <=> L-Arginine [cytosol] + 2,5-Diaminopentanoate [periplasm]

18. ijo1366_T_ECOLI_1507_ARGt3pp
   L-Arginine [cytosol] + H+ [periplasm] => arg-L [periplasm] + H+ [cytosol]

19. ijo1366_T_ECOLI_1508_ARGtex
   arg-L [extracellular space] <=> arg-L [periplasm]

20. ijo1366_T_ECOLI_1509_ARGabcpp
   H2O [cytosol] + ATP [cytosol] + arg-L [periplasm] => ADP [cytosol] + Phosphate [cytosol] + L-Arginine [cytosol] + H+ [cytosol]

21. ijo1366_T_ECOLI_1476_ARGAGMt7pp
   arg-L [periplasm] + agm [cytosol] <=> L-Arginine [cytosol] + agm [periplasm]

22. ijo1366_T_ECOLI_1477_AGMtex
   agm [extracellular space] <=> agm [periplasm]

23. ijo1366_T_ECOLI_1763_FUMtex
   Fumarate [extracellular space] <=> Fumarate [periplasm]

24. ijo1366_T_ECOLI_1764_FUMt2_2pp
   2 H+ [periplasm] + Fumarate [periplasm] => 2 H+ [cytosol] + fum [cytosol]

25. T_ECOLI_1766_SUCFUMtpp
   Succinate [cytosol] + Fumarate [periplasm] <=> succ [periplasm] + fum [cytosol]

26. ijo1366_T_ECOLI_2032_SUCCtex
   Succinate [extracellular space] <=> succ [periplasm]

27. ijo1366_T_ECOLI_1373_SUCCt2_2pp
   succ [periplasm] + 2 H+ [periplasm] => Succinate [cytosol] + 2 H+ [cytosol]

28. ijo1366_T_ECOLI_2031_TARTRt7pp
   Succinate [cytosol] + tartr-L [periplasm] <=> succ [periplasm] + tartr-L [cytosol]

29. ijo1366_T_ECOLI_1377_SUCCt2_3pp
   succ [periplasm] + 3 H+ [periplasm] => Succinate [cytosol] + 3 H+ [cytosol]

30. ijo1366_T_ECOLI_1879_SUCCt3pp
   Succinate [cytosol] + H+ [periplasm] => succ [periplasm] + H+ [cytosol]

31. ijo1366_T_ECOLI_1658_CITt7pp
   Succinate [cytosol] + cit [periplasm] => succ [periplasm] + Citrate [cytosol]

32. Citrate transport out via proton antiport (periplasm)
   H+ [periplasm] + Citrate [cytosol] => H+ [cytosol] + cit [periplasm]

33. ijo1366_T_ECOLI_1657_CITtex
   cit [extracellular space] <=> cit [periplasm]

34. ijo1366_T_ECOLI_1765_FUMt2_3pp
   3 H+ [periplasm] + Fumarate [periplasm] => 3 H+ [cytosol] + fum [cytosol]

35. ijo1366_T_ECOLI_1940_MALTPTtexi
   maltpt [extracellular space] => maltpt [periplasm]

36. ijo1366_T_ECOLI_1584_MALTPTabcpp
   H2O [cytosol] + ATP [cytosol] + maltpt [periplasm] => ADP [cytosol] + Phosphate [cytosol] + H+ [cytosol] + Maltopentaose [cytosol]

37. ijo1366_T_ECOLI_1410_2AGPE181tipp
   2agpe181 [periplasm] => 2-Acyl-sn-glycero-3-phosphoethanolamine (n-C18:1) [cytosol]

38. ijo1366_T_ECOLI_1426_2AGPA160tipp
   2hdecg3p [periplasm] => 2-hexadecanoyl-sn-glycerol 3-phosphate [cytosol]

39. ijo1366_T_ECOLI_2022_SBTtex
   Sorbitol [extracellular space] <=> Sorbitol [periplasm]

40. ijo1366_T_ECOLI_2001_SBTptspp
   Phosphoenolpyruvate [cytosol] + Sorbitol [periplasm] => Pyruvate [cytosol] + sbt6p [cytosol]

41. ijo1366_T_ECOLI_1874_PYRt2rpp
   pyr [periplasm] + H+ [periplasm] <=> Pyruvate [cytosol] + H+ [cytosol]

42. ijo1366_T_ECOLI_2009_PPALtpp
   Propanal [cytosol] <=> Propanal [periplasm]

43. ijo1366_T_ECOLI_2010_PPALtex
   ppal [extracellular space] <=> Propanal [periplasm]

44. ijo1366_T_ECOLI_2014_PROGLYtex
   progly [extracellular space] <=> progly [periplasm]

45. ijo1366_T_ECOLI_1628_PROGLYabcpp
   H2O [cytosol] + ATP [cytosol] + progly [periplasm] => ADP [cytosol] + Phosphate [cytosol] + H+ [cytosol] + L-Prolinylglycine [cytosol]

46. ijo1366_T_ECOLI_1737_FE3DCITtonex
   H+ [periplasm] + fe3dcit [extracellular space] => H+ [cytosol] + fe3dcit [periplasm]

47. ijo1366_T_ECOLI_1553_FE3DCITabcpp
   H2O [cytosol] + ATP [cytosol] + fe3dcit [periplasm] => ADP [cytosol] + Phosphate [cytosol] + H+ [cytosol] + 2 Citrate [cytosol] + fe3 [cytosol]

48. ijo1366_T_ECOLI_2064_UREAtex
   urea [extracellular space] <=> urea [periplasm]

49. ijo1366_T_ECOLI_2065_UREAtpp
   urea [periplasm] <=> urea [cytosol]

50. ijo1366_T_ECOLI_1998_OROTtex
   orot [extracellular space] <=> orot [periplasm]

51. ijo1366_T_ECOLI_1372_OROTt2_2pp
   2 H+ [periplasm] + orot [periplasm] => 2 H+ [cytosol] + orot [cytosol]

52. ijo1366_T_ECOLI_1460_ACMUMtex
   acmum [extracellular space] => acmum [periplasm]

53. ijo1366_T_ECOLI_1461_ACMUMptspp
   Phosphoenolpyruvate [cytosol] + acmum [periplasm] => Pyruvate [cytosol] + N-acetylmuramate 6-phosphate [cytosol]

54. ijo1366_T_ECOLI_1929_LCTStex
   lcts [extracellular space] <=> LACT [periplasm]

55. ijo1366_T_ECOLI_1853_LCTStpp
   H+ [periplasm] + LACT [periplasm] <=> H+ [cytosol] + LACT [cytosol]

56. ijo1366_T_ECOLI_1852_LCTSt3ipp
   H+ [periplasm] + LACT [cytosol] => H+ [cytosol] + LACT [periplasm]

57. ijo1366_T_ECOLI_1903_H2St1pp
   H2S [cytosol] => h2s [periplasm]

58. ijo1366_T_ECOLI_1904_H2Stex
   h2s [extracellular space] <=> h2s [periplasm]

59. ijo1366_T_ECOLI_1957_MMETtex
   mmet [extracellular space] <=> mmet [periplasm]

60. ijo1366_T_ECOLI_1860_MMETt2pp
   H+ [periplasm] + mmet [periplasm] => H+ [cytosol] + mmet [cytosol]

61. ijo1366_T_ECOLI_1947_MANGLYCtex
   manglyc [extracellular space] <=> manglyc [periplasm]

62. ijo1366_T_ECOLI_1948_MANGLYCptspp
   Phosphoenolpyruvate [cytosol] + manglyc [periplasm] => Pyruvate [cytosol] + 2(alpha-D-Mannosyl-6-phosphate)-D-glycerate [cytosol]

63. ijo1366_T_ECOLI_1761_FUCtex
   fuc-L [extracellular space] <=> fuc-L [periplasm]

64. ijo1366_T_ECOLI_1762_FUCtpp
   H+ [periplasm] + fuc-L [periplasm] <=> H+ [cytosol] + fuc-L [cytosol]

65. ijo1366_T_ECOLI_1800_GLCNtex
   glcn [extracellular space] <=> glcn [periplasm]

66. ijo1366_T_ECOLI_1801_GLCNt2rpp
   H+ [periplasm] + glcn [periplasm] <=> H+ [cytosol] + glcn [cytosol]

67. ijo1366_T_ECOLI_2033_SUCRtex
   sucr [extracellular space] <=> sucr [periplasm]

68. ijo1366_T_ECOLI_2002_SUCptspp
   Phosphoenolpyruvate [cytosol] + sucr [periplasm] => Pyruvate [cytosol] + suc6p [cytosol]

69. ijo1366_T_ECOLI_1543_CRNabcpp
   H2O [cytosol] + ATP [cytosol] + crn [periplasm] => ADP [cytosol] + Phosphate [cytosol] + H+ [cytosol] + crn [cytosol]

70. ijo1366_T_ECOLI_1674_CRNt2rpp
   H+ [periplasm] + crn [periplasm] <=> H+ [cytosol] + crn [cytosol]

71. ijo1366_T_ECOLI_2007_PNTOtex
   pnto-R [extracellular space] <=> pnto-R [periplasm]

72. ijo1366_T_ECOLI_1969_PNTOt4pp
   pnto-R [periplasm] + na1 [periplasm] => pnto-R [cytosol] + na1 [cytosol]

73. ijo1366_T_ECOLI_1864_NAt3pp
   H+ [periplasm] + na1 [cytosol] => H+ [cytosol] + na1 [periplasm]

74. ijo1366_T_ECOLI_1813_GLYt4pp
   gly [periplasm] + na1 [periplasm] => Glycine [cytosol] + na1 [cytosol]

75. ijo1366_GLYt2pp_copy2
   gly [periplasm] + H+ [periplasm] <=> Glycine [cytosol] + H+ [cytosol]

76. ijo1366_T_ECOLI_1369_NAt3_2pp
   2 H+ [periplasm] + na1 [cytosol] => 2 H+ [cytosol] + na1 [periplasm]

77. ijo1366_T_ECOLI_1810_GLUt4pp
   glu-L [periplasm] + na1 [periplasm] => L-Glutamate [cytosol] + na1 [cytosol]

78. ijo1366_T_ECOLI_1809_GLUt2rpp
   glu-L [periplasm] + H+ [periplasm] <=> L-Glutamate [cytosol] + H+ [cytosol]

79. ijo1366_T_ECOLI_1440_GLUABUTt7pp
   glu-L [periplasm] + 4abut [cytosol] <=> L-Glutamate [cytosol] + 4abut [periplasm]

80. ijo1366_T_ECOLI_1442_ABUTt2pp
   H+ [periplasm] + 4abut [periplasm] => H+ [cytosol] + 4abut [cytosol]

81. ijo1366_T_ECOLI_1441_ABUTtex
   4abut [extracellular space] <=> 4abut [periplasm]

82. ijo1366_T_ECOLI_1375_NAt3_1p5pp
   3 H+ [periplasm] + 2 na1 [cytosol] => 3 H+ [cytosol] + 2 na1 [periplasm]

83. ijo1366_T_ECOLI_1972_SERt4pp
   ser-L [periplasm] + na1 [periplasm] => L-Serine [cytosol] + na1 [cytosol]

84. ijo1366_T_ECOLI_1877_SERt2rpp
   ser-L [periplasm] + H+ [periplasm] <=> L-Serine [cytosol] + H+ [cytosol]

85. ijo1366_T_ECOLI_1647_CAt6pp
   Ca2+ [cytosol] + na1 [periplasm] <=> ca2 [periplasm] + na1 [cytosol]

86. ijo1366_T_ECOLI_1648_CA2tex
   ca2 [extracellular space] <=> ca2 [periplasm]

87. ijo1366_T_ECOLI_1448_ACt4pp
   ac [periplasm] + na1 [periplasm] => Acetate [cytosol] + na1 [cytosol]

88. ijo1366_T_ECOLI_1447_ACt2rpp
   ac [periplasm] + H+ [periplasm] <=> Acetate [cytosol] + H+ [cytosol]

89. ijo1366_T_ECOLI_1827_GLYCLTt4pp
   glyclt [periplasm] + na1 [periplasm] => glyclt [cytosol] + na1 [cytosol]

90. ijo1366_T_ECOLI_1826_GLYCLTt2rpp
   H+ [periplasm] + glyclt [periplasm] <=> H+ [cytosol] + glyclt [cytosol]

91. ijo1366_T_ECOLI_1971_PROt4pp
   pro-L [periplasm] + na1 [periplasm] => L-Proline [cytosol] + na1 [cytosol]

92. ijo1366_T_ECOLI_1871_PROt2rpp
   H+ [periplasm] + pro-L [periplasm] <=> H+ [cytosol] + L-Proline [cytosol]

93. ijo1366_T_ECOLI_1970_PPAt4pp
   ppa [periplasm] + na1 [periplasm] => ppa [cytosol] + na1 [cytosol]

94. ijo1366_T_ECOLI_1973_THRt4pp
   thr-L [periplasm] + na1 [periplasm] => L-Threonine [cytosol] + na1 [cytosol]

95. ijo1366_T_ECOLI_1880_THRt2pp
   H+ [periplasm] + L-Threonine [cytosol] => H+ [cytosol] + thr-L [periplasm]

96. ijo1366_T_ECOLI_1636_THRabcpp
   H2O [cytosol] + ATP [cytosol] + thr-L [periplasm] => ADP [cytosol] + Phosphate [cytosol] + H+ [cytosol] + L-Threonine [cytosol]

97. ijo1366_T_ECOLI_1881_THRt2rpp
   H+ [periplasm] + thr-L [periplasm] <=> H+ [cytosol] + L-Threonine [cytosol]

98. ijo1366_T_ECOLI_2039_THRtex
   thr-L [extracellular space] <=> thr-L [periplasm]

99. ijo1366_T_ECOLI_1918_INOSTt4pp
   inost [periplasm] + na1 [periplasm] => inost [cytosol] + na1 [cytosol]

100. ijo1366_T_ECOLI_1487_ALAt4pp
   L-Alanine [periplasm] + na1 [periplasm] => L-Alanine [cytosol] + na1 [cytosol]

101. ijo1366_ALAt2pp_copy2
   L-Alanine [periplasm] + H+ [periplasm] <=> L-Alanine [cytosol] + H+ [cytosol]

102. ijo1366_T_ECOLI_1806_GLCUR1Ptex
   glcur1p [extracellular space] <=> glcur1p [periplasm]

103. ijo1366_T_ECOLI_1785_GALTtex
   galt [extracellular space] <=> galt [periplasm]

104. ijo1366_T_ECOLI_1786_GALTptspp
   Phosphoenolpyruvate [cytosol] + galt [periplasm] => Pyruvate [cytosol] + galt1p [cytosol]

105. ijo1366_T_ECOLI_1772_G3PStex
   g3ps [extracellular space] <=> g3ps [periplasm]

106. ijo1366_T_ECOLI_1563_G3PSabcpp
   H2O [cytosol] + ATP [cytosol] + g3ps [periplasm] => ADP [cytosol] + Phosphate [cytosol] + H+ [cytosol] + g3ps [cytosol]

107. T_ECOLI_254_DM_4HBA
   4hba [cytosol] => 4hba [extracellular space]

108. ijo1366_T_ECOLI_1615_PG161abcpp
   H2O [cytosol] + ATP [cytosol] + Phosphatidylglycerol (dihexadec-9-enoyl, n-C16:1) [cytosol] => ADP [cytosol] + Phosphate [cytosol] + H+ [cytosol] + pg161 [periplasm]

109. ijo1366_T_ECOLI_1457_ACGAM1Ptex
   acgam1p [extracellular space] <=> acgam1p [periplasm]

110. ijo1366_T_ECOLI_2074_Zn2tex
   zn2 [extracellular space] <=> Zn2+ [periplasm]

111. ijo1366_T_ECOLI_1642_ZNabcpp
   H2O [cytosol] + ATP [cytosol] + Zn2+ [periplasm] => ADP [cytosol] + Phosphate [cytosol] + Zn2+ [cytosol] + H+ [cytosol]

112. ijo1366_T_ECOLI_1896_ZN2t3pp
   Zn2+ [cytosol] + H+ [periplasm] => Zn2+ [periplasm] + H+ [cytosol]

113. ijo1366_T_ECOLI_2075_ZN2tpp
   Zn2+ [periplasm] => Zn2+ [cytosol]

114. ijo1366_T_ECOLI_1641_ZN2abcpp
   H2O [cytosol] + ATP [cytosol] + Zn2+ [cytosol] => ADP [cytosol] + Phosphate [cytosol] + Zn2+ [periplasm] + H+ [cytosol]

115. ijo1366_T_ECOLI_1723_ETHAtex
   etha [extracellular space] <=> etha [periplasm]

116. ijo1366_T_ECOLI_1724_ETHAt2pp
   H+ [periplasm] + etha [periplasm] => H+ [cytosol] + etha [cytosol]

117. ijo1366_T_ECOLI_1598_PA140abcpp
   H2O [cytosol] + ATP [cytosol] + 1,2-ditetradecanoyl-sn-glycerol 3-phosphate [cytosol] => ADP [cytosol] + Phosphate [cytosol] + H+ [cytosol] + pa140 [periplasm]

118. ijo1366_T_ECOLI_1414_2AGPG160tipp
   2agpg160 [periplasm] => 2-Acyl-sn-glycero-3-phosphoglycerol (n-C16:0) [cytosol]

119. ijo1366_T_ECOLI_1455_ACGAtex
   acgam [extracellular space] <=> acgam [periplasm]

120. ijo1366_T_ECOLI_1456_ACGAptspp
   Phosphoenolpyruvate [cytosol] + acgam [periplasm] => Pyruvate [cytosol] + acgam6p [cytosol]

121. ijo1366_T_ECOLI_1725_ETHSO3tex
   ethso3 [extracellular space] <=> ethso3 [periplasm]

122. ijo1366_T_ECOLI_1550_ETHSO3abcpp
   H2O [cytosol] + ATP [cytosol] + ethso3 [periplasm] => ADP [cytosol] + Phosphate [cytosol] + H+ [cytosol] + Ethanesulfonate [cytosol]

123. ijo1366_T_ECOLI_1750_FORtex
   for [extracellular space] <=> for [periplasm]

124. ECOLI_1752_FDH4pp_nottransport
   for [periplasm] + 2 H+ [cytosol] + Q [cytosol] => CO2 [cytosol] + H+ [periplasm] + QH2 [cytosol]

125. ijo1366_ECOLI_1987_NO3R1bpp_nottransport
   Nitrate [periplasm] + QH2 [cytosol] => H2O [periplasm] + Nitrite [periplasm] + Q [cytosol]

126. ijo1366_T_ECOLI_1366_NTRIR4pp
   2 H+ [periplasm] + Nitrite [periplasm] + 3 Menaquinol [cytosol] => 2 H2O [periplasm] + 3 mql7 [cytosol] + nh4 [periplasm]

127. ijo1366_T_ECOLI_1360_HYD2pp
   2 H+ [cytosol] + H2 [cytosol] + mql7 [cytosol] => 2 H+ [periplasm] + Menaquinol [cytosol]

128. ijo1366_ECOLI_1709_DMSOR1pp_nottransport
   Menaquinol [cytosol] + DMSO [periplasm] => H2O [periplasm] + Methyl sulfide [periplasm] + mql7 [cytosol]

129. ijo1366_T_ECOLI_1707_DMStex
   dms [extracellular space] <=> Methyl sulfide [periplasm]

130. ijo1366_T_ECOLI_1379_NADH17pp
   NADH [cytosol] + 4 H+ [cytosol] + mql7 [cytosol] => NAD [cytosol] + 3 H+ [periplasm] + Menaquinol [cytosol]

131. ijo1366_ECOLI_1963_NO3R2bpp_nottransport
   Nitrate [periplasm] + Menaquinol [cytosol] => H2O [periplasm] + Nitrite [periplasm] + mql7 [cytosol]

132. ijo1366_T_ECOLI_1866_NO2t2rpp
   H+ [periplasm] + Nitrite [periplasm] <=> H+ [cytosol] + no2 [cytosol]

133. ijo1366_T_ECOLI_1984_NO3t7pp
   no2 [cytosol] + Nitrate [periplasm] => Nitrite [periplasm] + no3 [cytosol]

134. ijo1366_T_ECOLI_1371_NTRIR3pp
   2 H+ [periplasm] + Nitrite [periplasm] + 3 QH2 [cytosol] => 2 H2O [periplasm] + 3 Q [cytosol] + nh4 [periplasm]

135. ijo1366_ECOLI_1798_GLCDpp_nottransport
   H2O [periplasm] + glc-D [periplasm] + Q [cytosol] => H+ [periplasm] + glcn [periplasm] + QH2 [cytosol]

136. ijo1366_T_ECOLI_1378_CYTBO3_4pp
   0.5 O2 [cytosol] + 4 H+ [cytosol] + QH2 [cytosol] => H2O [cytosol] + 4 H+ [periplasm] + Q [cytosol]

137. ijo1366_T_ECOLI_1380_NADH16pp
   NADH [cytosol] + 4 H+ [cytosol] + Q [cytosol] => NAD [cytosol] + 3 H+ [periplasm] + QH2 [cytosol]

138. ijo1366_T_ECOLI_1365_NO3R1pp
   2 H+ [cytosol] + no3 [cytosol] + QH2 [cytosol] => H2O [cytosol] + 2 H+ [periplasm] + no2 [cytosol] + Q [cytosol]

139. ijo1366_T_ECOLI_1361_HYD1pp
   2 H+ [cytosol] + H2 [cytosol] + Q [cytosol] => 2 H+ [periplasm] + QH2 [cytosol]

140. ijo1366_T_ECOLI_1359_CYTBDpp
   0.5 O2 [cytosol] + 2 H+ [cytosol] + QH2 [cytosol] => H2O [cytosol] + 2 H+ [periplasm] + Q [cytosol]

141. Formate dehydrogenase (quinone-8) (periplasm)
   for [periplasm] + 2 H+ [cytosol] + Q [cytosol] => co2 [periplasm] + H+ [periplasm] + QH2 [cytosol]

142. ijo1366_T_ECOLI_1985_NO2tex
   no2 [extracellular space] <=> Nitrite [periplasm]

143. ijo1366_T_ECOLI_1364_NO3R2pp
   2 H+ [cytosol] + no3 [cytosol] + Menaquinol [cytosol] => H2O [cytosol] + 2 H+ [periplasm] + no2 [cytosol] + mql7 [cytosol]

144. ECOLI_1751_FDH5pp_nottransport
   for [periplasm] + 2 H+ [cytosol] + mql7 [cytosol] => CO2 [cytosol] + H+ [periplasm] + Menaquinol [cytosol]

145. ijo1366_T_ECOLI_1363_CYTBD2pp
   0.5 O2 [cytosol] + 2 H+ [cytosol] + Menaquinol [cytosol] => H2O [cytosol] + 2 H+ [periplasm] + mql7 [cytosol]

146. Formate Dehydrogenase (menaquinone-8) (periplasm)
   for [periplasm] + 2 H+ [cytosol] + mql7 [cytosol] => co2 [periplasm] + H+ [periplasm] + Menaquinol [cytosol]

147. ijo1366_ECOLI_1863_TMAOR1pp_nottransport
   H+ [periplasm] + tmao [periplasm] + Menaquinol [cytosol] => H2O [periplasm] + tma [periplasm] + mql7 [cytosol]

148. ijo1366_T_ECOLI_2043_TMAtex
   tma [extracellular space] <=> tma [periplasm]

149. ijo1366_T_ECOLI_1753_FORt2pp
   for [periplasm] + H+ [periplasm] => for [cytosol] + H+ [cytosol]

150. ijo1366_T_ECOLI_1749_FORtppi
   for [cytosol] => for [periplasm]

151. ijo1366_T_ECOLI_1823_GLYC3Ptex
   glyc3p [extracellular space] <=> glyc3p [periplasm]

152. ijo1366_T_ECOLI_1569_GLYC3Pabcpp
   H2O [cytosol] + ATP [cytosol] + glyc3p [periplasm] => ADP [cytosol] + Phosphate [cytosol] + H+ [cytosol] + Glycerol-3-phosphate [cytosol]

153. ijo1366_T_ECOLI_1824_GLYC3Pt6pp
   Phosphate [cytosol] + glyc3p [periplasm] => Phosphate [periplasm] + Glycerol-3-phosphate [cytosol]

154. ijo1366_T_ECOLI_1976_NH4tex
   nh4 [extracellular space] <=> nh4 [periplasm]

155. ijo1366_T_ECOLI_1730_FALDtex
   fald [extracellular space] <=> fald [periplasm]

156. ijo1366_T_ECOLI_1731_FALDtpp
   fald [periplasm] <=> Formaldehyde [cytosol]

157. ijo1366_T_ECOLI_2016_PSERtex
   pser-L [extracellular space] <=> pser-L [periplasm]

158. ijo1366_T_ECOLI_1936_MALtex
   mal-L [extracellular space] <=> mal-L [periplasm]

159. ijo1366_T_ECOLI_1376_MALt2_3pp
   3 H+ [periplasm] + mal-L [periplasm] => 3 H+ [cytosol] + L-Malate [cytosol]

160. L-malate transport out via proton antiport (periplasm)
   H+ [periplasm] + L-Malate [cytosol] => H+ [cytosol] + mal-L [periplasm]

161. ijo1366_T_ECOLI_1368_MALt2_2pp
   2 H+ [periplasm] + mal-L [periplasm] => 2 H+ [cytosol] + L-Malate [cytosol]

162. ijo1366_T_ECOLI_1650_CBL1tonex
   H+ [periplasm] + cbl1 [extracellular space] => H+ [cytosol] + cbl1 [periplasm]

163. ijo1366_T_ECOLI_1525_CBL1abcpp
   H2O [cytosol] + ATP [cytosol] + cbl1 [periplasm] => ADP [cytosol] + Phosphate [cytosol] + H+ [cytosol] + cbl1 [cytosol]

164. ijo1366_T_ECOLI_1687_CYStex
   cys-L [extracellular space] <=> cys-L [periplasm]

165. ijo1366_T_ECOLI_1549_CYSabcpp
   H2O [cytosol] + ATP [cytosol] + cys-L [periplasm] => ADP [cytosol] + Phosphate [cytosol] + H+ [cytosol] + L-Cysteine [cytosol]

166. ijo1366_T_ECOLI_1548_CYSabc2pp
   H2O [cytosol] + ATP [cytosol] + L-Cysteine [cytosol] => ADP [cytosol] + Phosphate [cytosol] + H+ [cytosol] + cys-L [periplasm]

167. ijo1366_T_ECOLI_1686_CYStpp
   L-Cysteine [cytosol] => cys-L [periplasm]

168. T_ECOLI_1739_FE3HOXUtex
   H+ [periplasm] + fe3hox-un [cytosol] => H+ [cytosol] + fe3hox-un [periplasm]

169. T_ECOLI_1740_FE3HOXUtpp
   H+ [periplasm] + fe3hox-un [periplasm] => H+ [cytosol] + fe3hox-un [extracellular space]

170. Fe(III)hydroxamate unloaded secretion (extracellular)
   H+ [periplasm] + fe3hox-un [periplasm] => H+ [cytosol] + fe3hox-un [extracellular space]

171. ijo1366_T_ECOLI_1779_GALCTtex
   galct-D [extracellular space] <=> galct-D [periplasm]

172. ijo1366_T_ECOLI_1780_GALCTt2rpp
   H+ [periplasm] + galct-D [periplasm] <=> H+ [cytosol] + galct-D [cytosol]

173. ijo1366_T_ECOLI_1685_CYSDtex
   cys-D [extracellular space] <=> D-Cysteine [periplasm]

174. ijo1366_T_ECOLI_1547_CYSDabcpp
   H2O [cytosol] + ATP [cytosol] + D-Cysteine [periplasm] => ADP [cytosol] + Phosphate [cytosol] + H+ [cytosol] + D-Cysteine [cytosol]

175. ijo1366_T_ECOLI_1828_GMPtex
   gmp [extracellular space] <=> gmp [periplasm]

176. ijo1366_T_ECOLI_1775_GALBDtex
   gal-bD [extracellular space] <=> gal-bD [periplasm]

177. ijo1366_T_ECOLI_1604_PE120abcpp
   H2O [cytosol] + ATP [cytosol] + Phosphatidylethanolamine (didodecanoyl, n-C12:0) [cytosol] => ADP [cytosol] + Phosphate [cytosol] + H+ [cytosol] + pe120 [periplasm]

178. ijo1366_T_ECOLI_1662_CO2tpp
   co2 [periplasm] <=> CO2 [cytosol]

179. ijo1366_T_ECOLI_2070_XMPtex
   xmp [extracellular space] <=> xmp [periplasm]

180. ijo1366_T_ECOLI_1387_12DGR181tipp
   12dgr181 [periplasm] => 1,2-Diacyl-sn-glycerol (dioctadec-11-enoyl, n-C18:1) [cytosol]

181. ijo1366_T_ECOLI_1425_2AGPA161tipp
   2hdec9eg3p [periplasm] => 2-hexadec-9-enoyl-sn-glycerol 3-phosphate [cytosol]

182. ijo1366_T_ECOLI_2018_PYRtex
   Pyruvate [extracellular space] <=> pyr [periplasm]

183. ijo1366_T_ECOLI_2046_TRPtex
   trp-L [extracellular space] <=> trp-L [periplasm]

184. ijo1366_T_ECOLI_1885_TRPt2rpp
   trp-L [periplasm] + H+ [periplasm] <=> L-Tryptophan [cytosol] + H+ [cytosol]

185. ijo1366_T_ECOLI_2015_PSCLYStex
   psclys [extracellular space] <=> psclys [periplasm]

186. ijo1366_T_ECOLI_1872_PSCLYSt2pp
   H+ [periplasm] + psclys [periplasm] => H+ [cytosol] + Psicoselysine [cytosol]

187. ijo1366_T_ECOLI_1413_2AGPG141tipp
   2agpg141 [periplasm] => 2-Acyl-sn-glycero-3-phosphoglycerol (n-C14:1) [cytosol]

188. ijo1366_ECOLI_1497_AGM3Pt2pp_nottransport
   H+ [periplasm] + anhgm3p [periplasm] => H+ [cytosol] + N-Acetyl-D-glucosamine(anhydrous)N-Acetylmuramyl-tripeptide [cytosol]

189. ijo1366_T_ECOLI_1390_12PPDStex
   12ppd-S [extracellular space] <=> 12ppd-S [periplasm]

190. ijo1366_T_ECOLI_1391_12PPDStpp
   12ppd-S [periplasm] <=> 12ppd-S [cytosol]

191. ijo1366_T_ECOLI_2023_DSERtex
   ser-D [extracellular space] <=> ser-D [periplasm]

192. ijo1366_T_ECOLI_1876_DSERt2pp
   H+ [periplasm] + ser-D [periplasm] => H+ [cytosol] + ser-D [cytosol]

193. ijo1366_T_ECOLI_1622_PGP161abcpp
   H2O [cytosol] + ATP [cytosol] + Phosphatidylglycerophosphate (dihexadec-9-enoyl, n-C16:1) [cytosol] => ADP [cytosol] + Phosphate [cytosol] + H+ [cytosol] + pgp161 [periplasm]

194. ijo1366_T_ECOLI_1776_GALtex
   gal [extracellular space] <=> gal [periplasm]

195. ijo1366_T_ECOLI_1564_GALabcpp
   H2O [cytosol] + ATP [cytosol] + gal [periplasm] => ADP [cytosol] + Phosphate [cytosol] + H+ [cytosol] + gal [cytosol]

196. ijo1366_T_ECOLI_1777_GALt2pp
   H+ [periplasm] + gal [periplasm] => H+ [cytosol] + gal [cytosol]

197. ijo1366_T_ECOLI_1433_3CMPtex
   3'-CMP [extracellular space] <=> 3cmp [periplasm]

198. ijo1366_T_ECOLI_1655_CHLtex
   chol [extracellular space] <=> chol [periplasm]

199. ijo1366_T_ECOLI_1528_CHLabcpp
   H2O [cytosol] + ATP [cytosol] + chol [periplasm] => ADP [cytosol] + Phosphate [cytosol] + H+ [cytosol] + chol [cytosol]

200. ijo1366_T_ECOLI_1656_CHLt2pp
   H+ [periplasm] + chol [periplasm] => H+ [cytosol] + chol [cytosol]

201. ijo1366_T_ECOLI_1927_4PEPTtex
   LalaDgluMdapDala [extracellular space] <=> LalaDgluMdapDala [periplasm]

202. ijo1366_ECOLI_1928_4PEPTabcpp_nottransport
   H2O [cytosol] + ATP [cytosol] + LalaDgluMdapDala [periplasm] => ADP [cytosol] + Phosphate [cytosol] + H+ [cytosol] + L-alanine-D-glutamate-meso-2,6-diaminoheptanedioate-D-alanine [cytosol]

203. ijo1366_T_ECOLI_1453_ACGALtex
   acgal [extracellular space] <=> acgal [periplasm]

204. ijo1366_T_ECOLI_1978_NI2tex
   ni2 [extracellular space] <=> ni2 [periplasm]

205. ijo1366_T_ECOLI_1595_NI2uabcpp
   H2O [cytosol] + ATP [cytosol] + ni2 [periplasm] => ADP [cytosol] + Phosphate [cytosol] + H+ [cytosol] + ni2 [cytosol]

206. ijo1366_T_ECOLI_1594_NI2abcpp
   H2O [cytosol] + ATP [cytosol] + ni2 [cytosol] => ADP [cytosol] + Phosphate [cytosol] + H+ [cytosol] + ni2 [periplasm]

207. ijo1366_T_ECOLI_1979_NI2tpp
   ni2 [periplasm] => ni2 [cytosol]

208. ijo1366_T_ECOLI_1865_NI2t3pp
   H+ [periplasm] + ni2 [cytosol] => H+ [cytosol] + ni2 [periplasm]

209. ijo1366_T_ECOLI_1726_ETOHtex
   etoh [extracellular space] <=> etoh [periplasm]

210. T_ECOLI_1727_ETOHt2rpp
   H+ [periplasm] + etoh [periplasm] <=> H+ [cytosol] + etoh [cytosol]

211. Ethanol reversible transport via diffusion (periplasm)
   etoh [periplasm] <=> etoh [cytosol]

212. ijo1366_T_ECOLI_1398_23CGMPtex
   23cgmp [extracellular space] <=> 23cgmp [periplasm]

213. ijo1366_T_ECOLI_1597_PA120abcpp
   H2O [cytosol] + ATP [cytosol] + 1,2-didodecanoyl-sn-glycerol 3-phosphate [cytosol] => ADP [cytosol] + Phosphate [cytosol] + H+ [cytosol] + pa120 [periplasm]

214. T_ECOLI_1115_DM_OXAM
   oxam [cytosol] => oxam [extracellular space]

215. ijo1366_T_ECOLI_1612_PG140abcpp
   H2O [cytosol] + ATP [cytosol] + Phosphatidylglycerol (ditetradecanoyl, n-C14:0) [cytosol] => ADP [cytosol] + Phosphate [cytosol] + H+ [cytosol] + pg140 [periplasm]

216. ijo1366_T_ECOLI_1458_ACMANAtex
   acmana [extracellular space] <=> acmana [periplasm]

217. ijo1366_T_ECOLI_1459_ACMANAptspp
   Phosphoenolpyruvate [cytosol] + acmana [periplasm] => Pyruvate [cytosol] + acmanap [cytosol]

218. ijo1366_T_ECOLI_1419_DDGLCNtex
   2ddglcn [extracellular space] <=> 2ddglcn [periplasm]

219. ijo1366_T_ECOLI_1420_DDGLCNt2rpp
   H+ [periplasm] + 2ddglcn [periplasm] <=> H+ [cytosol] + 2ddglcn [cytosol]

220. ijo1366_T_ECOLI_1773_G6Ptex
   g6p [extracellular space] <=> g6p [periplasm]

221. ijo1366_T_ECOLI_1774_G6Pt6_2pp
   2 Phosphate [cytosol] + g6p [periplasm] => 2 Phosphate [periplasm] + D-glucose-6-phosphate [cytosol]

222. ijo1366_T_ECOLI_1617_PG181abcpp
   H2O [cytosol] + ATP [cytosol] + Phosphatidylglycerol (dioctadec-11-enoyl, n-C18:1) [cytosol] => ADP [cytosol] + Phosphate [cytosol] + H+ [cytosol] + pg181 [periplasm]

223. ijo1366_T_ECOLI_1990_O2tex
   o2 [extracellular space] <=> O2 [periplasm]

224. ijo1366_T_ECOLI_1682_CYANtex
   cyan [extracellular space] <=> cyan [periplasm]

225. ijo1366_T_ECOLI_1911_HYXNtex
   hxan [extracellular space] <=> hxan [periplasm]

226. ijo1366_T_ECOLI_1912_HYXNtpp
   hxan [periplasm] <=> HYXN [cytosol]

227. ijo1366_T_ECOLI_1451_ACALDtex
   Acetaldehyde [extracellular space] <=> acald [periplasm]

228. ijo1366_T_ECOLI_1452_ACALDtpp
   acald [periplasm] <=> Acetaldehyde [cytosol]

229. ijo1366_T_ECOLI_1606_PE141abcpp
   H2O [cytosol] + ATP [cytosol] + Phosphatidylethanolamine (ditetradec-7-enoyl, n-C14:1) [cytosol] => ADP [cytosol] + Phosphate [cytosol] + H+ [cytosol] + pe141 [periplasm]

230. ijo1366_T_ECOLI_1683_CYNTtex
   cynt [extracellular space] <=> cynt [periplasm]

231. ijo1366_T_ECOLI_1684_CYNTt2pp
   H+ [periplasm] + cynt [periplasm] => H+ [cytosol] + cynt [cytosol]

232. ijo1366_T_ECOLI_1437_HPPPNtex
   3hpppn [extracellular space] <=> 3hpppn [periplasm]

233. ijo1366_T_ECOLI_1438_HPPPNt2rpp
   3hpppn [periplasm] + H+ [periplasm] <=> 3-(3-hydroxy-phenyl)propionate [cytosol] + H+ [cytosol]

234. ijo1366_T_ECOLI_1841_HOMt2pp
   H+ [periplasm] + hom-L [cytosol] => H+ [cytosol] + hom-L [periplasm]

235. ijo1366_T_ECOLI_1909_HOMtex
   hom-L [extracellular space] <=> hom-L [periplasm]

236. ijo1366_T_ECOLI_1757_FRULYStex
   frulys [extracellular space] <=> frulys [periplasm]

237. ijo1366_T_ECOLI_1758_FRULYSt2pp
   H+ [periplasm] + frulys [periplasm] => H+ [cytosol] + Fructoselysine [cytosol]

238. ijo1366_T_ECOLI_1787_GALURtex
   galur [extracellular space] <=> galur [periplasm]

239. ijo1366_T_ECOLI_1788_GALURt2rpp
   H+ [periplasm] + galur [periplasm] <=> H+ [cytosol] + galur [cytosol]

240. ijo1366_T_ECOLI_1789_GAMtex
   gam [extracellular space] <=> gam [periplasm]

241. ijo1366_T_ECOLI_1790_GAMptspp
   Phosphoenolpyruvate [cytosol] + gam [periplasm] => Pyruvate [cytosol] + gam6p [cytosol]

242. ijo1366_T_ECOLI_1804_GLCURtex
   Glucuronate [extracellular space] <=> glcur [periplasm]

243. ijo1366_T_ECOLI_1805_GLCURt2rpp
   H+ [periplasm] + glcur [periplasm] <=> H+ [cytosol] + glcur [cytosol]

244. ijo1366_T_ECOLI_2028_SO3tex
   so3 [extracellular space] <=> so3 [periplasm]

245. ijo1366_T_ECOLI_1908_HIStex
   his-L [extracellular space] <=> his-L [periplasm]

246. ijo1366_T_ECOLI_1840_HISt2rpp
   H+ [periplasm] + his-L [periplasm] <=> H+ [cytosol] + L-Histidine [cytosol]

247. ijo1366_T_ECOLI_1573_HISabcpp
   H2O [cytosol] + ATP [cytosol] + his-L [periplasm] => ADP [cytosol] + Phosphate [cytosol] + H+ [cytosol] + L-Histidine [cytosol]

248. ijo1366_T_ECOLI_1626_PIuabcpp
   H2O [cytosol] + ATP [cytosol] + Phosphate [periplasm] => ADP [cytosol] + 2 Phosphate [cytosol] + H+ [cytosol]

249. ijo1366_T_ECOLI_1680_CU2tex
   cu2 [extracellular space] <=> cu2 [periplasm]

250. ijo1366_T_ECOLI_1681_CU2tpp
   cu2 [periplasm] => cu2 [cytosol]

251. ijo1366_T_ECOLI_1546_CU2abcpp
   H2O [cytosol] + ATP [cytosol] + cu2 [cytosol] => ADP [cytosol] + Phosphate [cytosol] + H+ [cytosol] + cu2 [periplasm]

252. ijo1366_T_ECOLI_1811_GLYtex
   gly [extracellular space] <=> gly [periplasm]

253. ijo1366_T_ECOLI_1812_GLYt2pp
   gly [periplasm] + H+ [periplasm] => Glycine [cytosol] + H+ [cytosol]

254. ijo1366_T_ECOLI_2071_XTSNtex
   xtsn [extracellular space] <=> xtsn [periplasm]

255. ijo1366_T_ECOLI_1893_XTSNt2rpp
   H+ [periplasm] + xtsn [periplasm] <=> H+ [cytosol] + xtsn [cytosol]

256. ijo1366_T_ECOLI_2067_VALtex
   val-L [extracellular space] <=> L-Valine [periplasm]

257. ijo1366_T_ECOLI_1891_VALt2rpp
   H+ [periplasm] + L-Valine [periplasm] <=> H+ [cytosol] + L-Valine [cytosol]

258. ijo1366_T_ECOLI_1639_VALabcpp
   H2O [cytosol] + ATP [cytosol] + L-Valine [periplasm] => ADP [cytosol] + Phosphate [cytosol] + H+ [cytosol] + L-Valine [cytosol]

259. ijo1366_T_ECOLI_1910_HXAtex
   hxa [extracellular space] <=> hxa [periplasm]

260. ijo1366_ECOLI_1533_FACOAL60t2pp_nottransport
   ATP [cytosol] + CoA [cytosol] + H+ [periplasm] + hxa [periplasm] => PPi [cytosol] + AMP [cytosol] + H+ [cytosol] + hxcoa [cytosol]

261. ijo1366_T_ECOLI_1842_HEXt2rpp
   H+ [periplasm] + hxa [periplasm] <=> H+ [cytosol] + hxa [cytosol]

262. ijo1366_T_ECOLI_1406_2AGPE141tipp
   2agpe141 [periplasm] => 2-Acyl-sn-glycero-3-phosphoethanolamine (n-C14:1) [cytosol]

263. ijo1366_T_ECOLI_1625_PHEMEabcpp
   H2O [cytosol] + ATP [cytosol] + Heme [cytosol] => ADP [cytosol] + Phosphate [cytosol] + pheme [periplasm] + H+ [cytosol]

264. ijo1366_T_ECOLI_2005_PHEMEtiex
   pheme [periplasm] => pheme [extracellular space]

265. ijo1366_T_ECOLI_1400_23DAPPAtex
   23dappa [extracellular space] <=> 23dappa [periplasm]

266. ijo1366_T_ECOLI_1401_23DAPPAt2pp
   H+ [periplasm] + 23dappa [periplasm] => H+ [cytosol] + 2,3-Diaminopropionate [cytosol]

267. ijo1366_T_ECOLI_1924_L_LACtex
   lac-L [extracellular space] <=> lac-L [periplasm]

268. ijo1366_T_ECOLI_1851_L_LACt2rpp
   H+ [periplasm] + lac-L [periplasm] <=> H+ [cytosol] + lac-L [cytosol]